L-idonate degradation in Bradyrhizobium oligotrophicum S58
Subsystem of KBase model GCF_000344805.1, a genome-scale metabolic model of Bradyrhizobium oligotrophicum S58. It holds 3 reactions and 2 genes.
The model file names no subsystems; reactions are grouped by the subsystem or pathway that their identifiers have in BiGG, VMH, KEGG or MetaCyc, so a group may be only a fragment of its pathway.

1. D-Gluconate:NADP+ 5-oxidoreductase, EC 1.1.1.69
   NADP + GLCN <-> NADPH + H+ + 5-Dehydrogluconate  (cytosol)
   Genes: S58_RS28080

2. L-Idonate:NADP oxidoreductase, EC 1.1.1.128, 1.1.1.264
   NADP + L-Idonate <-> NADPH + H+ + 5-Dehydrogluconate  (cytosol)
   Genes: S58_RS28075

3. L-Idonate:NAD oxidoreductase, EC 1.1.1.264, 1.1.1.366
   NAD + L-Idonate <-> NADH + H+ + 5-Dehydrogluconate  (cytosol)
   Genes: S58_RS28075

Genes: S58_RS28080, S58_RS28075